Fructose and mannose metabolism in Alistipes shahii WAL 8301
Subsystem of AGORA2 Alistipes shahii WAL 8301, a genome-scale metabolic model of Alistipes shahii WAL 8301, version 2.01. It holds 9 reactions and 14 genes.

reaction | equation | compartment | EC | gene rule | PMID
FBA2: D-Fructose 1-Phosphate D-Glyceraldehyde-3-Phosphate-Lyase | D-Fructose 1-phosphate ⇌ Dihydroxyacetone phosphate + D-Glyceraldehyde | cytosol | 4.1.2.13 | g.3099.peg.2818 | -
HEX4: Hexokinase (D-Mannose:ATP) | ATP + D-Mannose → ADP + H+ + D-Mannose 6-phosphate | cytosol | 2.7.1.1, 2.7.1.7 | - | -
MAN6PI: Mannose-6-Phosphate Isomerase | D-Mannose 6-phosphate ⇌ D-Fructose 6-phosphate | cytosol | 5.3.1.8 | g.3099.peg.461 or g.3099.peg.1714 | -
r0191: UTP:D-Fructose-6-Phosphate 1-Phosphotransferase | D-Fructose 6-phosphate + UTP → D-Fructose 1,6-bisphosphate + H+ + UDP | cytosol | - | g.3099.peg.2068 | -
PMANM: Phosphomannomutase | D-Mannose 1-phosphate ⇌ D-Mannose 6-phosphate | cytosol | 5.4.2.8 | g.3099.peg.1411 | -
MAN1PT: mannose-1-phosphate guanylyltransferase | GTP + H+ + D-Mannose 1-phosphate → GDP-alpha-D-mannose(2-) + Diphosphate | cytosol | 2.7.7.13 | g.3099.peg.757 or g.3099.peg.757 | -
MANA4: Alpha-galactosidase (EC 3.2.1.22) | H2O + mannotriose (beta-1,4) ⇌ D-Galactose + Melibiose | cytosol | 3.2.1.22 | g.3099.peg.2958 or g.3099.peg.1329 or g.3099.peg.488 or g.3099.peg.804 or g.3099.peg.1361 or g.3099.peg.705 or g.3099.peg.1936 | -
XYLI2: xylose isomerase | D-glucose ⇌ D-Fructose | cytosol | 5.3.1.5 | g.3099.peg.2353 | -
HEX7: Hexokinase (D-Fructose:ATP) | ATP + D-Fructose → ADP + D-Fructose 6-phosphate + H+ | cytosol | 2.7.1.1, 2.7.1.4 | - | -